One subsystem of Shewanella oneidensis MR-1 (ModelSEED/ProjectNotebooks), a genome-scale metabolic model of Shewanella oneidensis: 18 reactions and 16 genes.
The model file names no subsystems; reactions are grouped by the subsystem or pathway that their identifiers have in BiGG, VMH, KEGG or MetaCyc, so a group may be only a fragment of its pathway.

1. 2-Dehydro-3-deoxy-D-octonate-8-phosphate, EC 2.5.1.55, 4.1.2.16
   H2O + D-Arabinose5-phosphate + Phosphoenolpyruvate -> Phosphate + H+ + 3-Deoxy-D-manno-octulosonate8-phosphate  (cytosol)
   Genes: peg_3476

2. 3-Deoxy-D-manno-octulosonate-8-phosphate 8-phosphohydrolase, EC 3.1.3.45
   H2O + 3-Deoxy-D-manno-octulosonate8-phosphate -> KDO + Phosphate + H+  (cytosol)
   Genes: peg_3594

3. CTP:3-deoxy-D-manno-octulosonate cytidylyltransferase, EC 2.7.7.38
   KDO + CTP -> PPi + CMP-KDO  (cytosol)
   Genes: peg_2245

4. 3-deoxy-D-manno-octulosonic acid transferase, EC 2.4.99.12
   CMP-KDO + Lipid IV(A) <-> CMP + KDO-lipid IV(A)  (cytosol)
   Genes: peg_4247

5. 3-deoxy-D-manno-octulosonic acid transferase, EC 2.4.99.13
   CMP-KDO + KDO-lipid IV(A) <-> CMP + kdo2-lipid iva  (cytosol)
   Genes: peg_4247

6. Endotoxin Synthesis (lauroyl transferase), EC 2.3.1.-, 2.3.1.241
   kdo2-lipid iva + Dodecanoyl-ACP -> ACP + Lauroyl-KDO2-lipid IV(A)  (cytosol)
   Genes: peg_3404

7. Endotoxin Synthesis (myristoyl transferase), EC 2.3.1.-
   Myristoyl-ACP + Lauroyl-KDO2-lipid IV(A) -> ACP + kdo2-lipid a  (cytosol)
   Genes: peg_1899

8. (R)-3-Hydroxytetradecanoly-[acyl-carrier-protein]:UDP-N-acetyl-, EC 2.3.1.129
   HMA + UDP-N-acetylglucosamine -> UDP-3-O-(beta-hydroxymyristoyl)-N-acetylglucosamine + ACP  (cytosol)
   Genes: peg_1508

9. UDP-3-O-acetylglucosamine deacetylase, EC 3.5.1.108
   H2O + UDP-3-O-(beta-hydroxymyristoyl)-N-acetylglucosamine <-> UDP-3-O-(beta-hydroxymyristoyl)-D-glucosamine + Acetate  (cytosol)
   Genes: peg_3817

10. UDP-3-O-(3-hydroxymyristoyl)glucosamine acyltransferase, EC 2.3.1.191
   UDP-3-O-(beta-hydroxymyristoyl)-D-glucosamine + HMA -> UDP-2,3-bis(3-hydroxytetradecanoyl)glucosamine + H+ + ACP  (cytosol)
   Genes: peg_1506

11. UDP-2,3-bis(3-hydroxytetradecanoyl)glucosamine diphosphatase, EC 3.6.1.54
   UDP-2,3-bis(3-hydroxytetradecanoyl)glucosamine + H2O -> Lipid X + UMP  (cytosol)
   Genes: peg_1633

12. UDP-2,3-bis(3-hydroxytetradecanoyl)-beta-D-glucosamine:2,3-bis-(3-, EC 2.4.1.182
   UDP-2,3-bis(3-hydroxytetradecanoyl)glucosamine + Lipid X <-> UDP + Lipid A disaccharide  (cytosol)
   Genes: peg_1509

13. ATP:2,3,2',3'-tetrakis(3-hydroxytetradecanoyl)-D-glucosaminyl-beta-, EC 2.7.1.130
   Lipid A disaccharide + ATP <-> ADP + Lipid IV(A)  (cytosol)
   Genes: peg_2547

14. sedoheptulose 7-phosphate isomerase, EC 5.3.1.28
   Sedoheptulose7-phosphate <-> D-Glycero-D-manno-heptose7-phosphate  (cytosol)
   Genes: peg_281

15. D-glycero-D-manno-heptose 7-phosphate kinase, EC 2.7.1.167
   D-Glycero-D-manno-heptose7-phosphate + ATP <-> ADP + D-Glycero-D-manno-heptose1-7-bisphosphate  (cytosol)
   Genes: peg_3403

16. D-glycero-D-manno-heptose 1,7-bisphosphate phosphatase, EC 3.1.3.82
   H2O + D-Glycero-D-manno-heptose1-7-bisphosphate -> Phosphate + D-Glycero-D-manno-heptose1-phosphate + H+  (cytosol)
   Genes: peg_2587

17. D-glycero-D-manno-hepose 1-phosphate adenyltransferase, EC 2.7.7.70
   D-Glycero-D-manno-heptose1-phosphate + ATP <-> ADP-D-glycero-D-manno-heptose + PPi  (cytosol)
   Genes: peg_3403

18. ADP-D-glycero-D-manno-heptose 6-epimerase, EC 5.1.3.20
   ADP-D-glycero-D-manno-heptose <-> ADP-L-glycero-D-manno-heptose  (cytosol)
   Genes: GAP

Subsystem: Lipopolysaccharide biosynthesis